Starch and sucrose metabolism in an organism or community that the file does not name
Subsystem of lane122s000604_bin.2.o (franciscozorrilla/soil_auxo), a genome-scale metabolic model of an organism or community that the file does not name. It holds 3 reactions and 1 gene.
The model file names no subsystems; reactions are grouped by the subsystem or pathway that their identifiers have in BiGG, VMH, KEGG or MetaCyc, so a group may be only a fragment of its pathway.

1. Beta-glucosidase, EC 3.2.1.21, 3.2.1.74
   Cellobiose + H2O <=> 2 D-Glucose  (cytosol)
   Genes: k141_154364_flag_1_multi_2_0000_len_2480_2
   KEGG R00306, R06104; MetaNetX MNXR96241

2. Beta-fructofuranosidase
   H2O + Alpha,alpha'-Trehalose 6-phosphate <=> D-Fructose + D-Glucose 6-phosphate  (cytosol)
   MetaNetX MNXR99591

3. Alpha glucosidase, EC 3.2.1.20
   H2O + Maltose => 2 D-Glucose  (cytosol)
   KEGG R00028; MetaNetX MNXR101350